Cardiolipin Biosynthesis CL(a-13:0/i-20:0/a-21:0/i-16:0) (SMP0047918, PW048824)

Organism: Homo sapiens
Category: Disease

Summary
Cardiolipin (CL) is an important component of the inner mitochondrial membrane where it constitutes about 20% of the total lipid composition. It is essential for the optimal function of numerous enzymes that are involved in mitochondrial energy metabolism. (Wikipedia) Cardiolipin biosynthesis occurs mainly in the mitochondria, but there also exists an alternative synthesis route for CDP-diacylglycerol that takes place in the endoplasmic reticulum. This second route may supplement this pathway. All membrane-localized enzymes are coloured dark green in the image. First, dihydroxyacetone phosphate (or glycerone phosphate) from glycolysis is used by the cytosolic enzyme glycerol-3-phosphate dehydrogenase [NAD(+)] to synthesize sn-glycerol 3-phosphate. Second, the mitochondrial outer membrane enzyme glycerol-3-phosphate acyltransferase esterifies an acyl-group to the sn-1 position of sn-glycerol 3-phosphate to form 1-acyl-sn-glycerol 3-phosphate (lysophosphatidic acid or LPA). Third, the enzyme 1-acyl-sn-glycerol-3-phosphate acyltransferase converts LPA into phosphatidic acid (PA or 1,2-diacyl-sn-glycerol 3-phosphate) by esterifying an acyl-group to the sn-2 position of the glycerol backbone. PA is then transferred to the inner mitochondrial membrane to continue cardiolipin synthesis. Fourth, magnesium-dependent phosphatidate cytidylyltransferase catalyzes the conversion of PA into CDP-diacylglycerol. Fifth, CDP-diacylglycerol--glycerol-3-phosphate 3-phosphatidyltransferase synthesizes phosphatidylglycerophosphate (PGP). Sixth, phosphatidylglycerophosphatase and protein-tyrosine phosphatase dephosphorylates PGP to form phosphatidylglycerol (PG). Last, cardiolipin synthase catalyzes the synthesis of cardiolipin by transferring a phosphatidyl group from a second CDP-diacylglycerol to PG. It requires a divalent metal cation cofactor. Newly synthesized cardiolipins undergo remodeling, a process carried out by the enzyme tafazzin. A mutated tafazzin gene disrupts this post-synthetic remodeling and causes Barth syndrome (BTHS), an X-linked human disease (PMID: 16973164). BTHS patients seem to lack acyl specificity and consequently, many potential cardiolipin species can exist (PMID: 16226238).

Reactions and transport
1. NADH + Dihydroxyacetone phosphate + Hydrogen Ion => NAD + Glycerol 3-phosphate; enzyme: Glycerol-3-phosphate dehydrogenase [NAD(+)], cytoplasmic (GPD1)
2. Anteisotridecanoyl-CoA + Glycerol 3-phosphate => Coenzyme A + LPA(a-13:0/0:0); enzyme: Glycerol-3-phosphate acyltransferase 1, mitochondrial (GPAM)
3. LPA(a-13:0/0:0) + Isoeicosanoyl-CoA => Coenzyme A + PA(a-13:0/i-20:0); enzyme: 1-acyl-sn-glycerol-3-phosphate acyltransferase epsilon (AGPAT5)
4. Cytidine triphosphate + PA(a-13:0/i-20:0) => CDP-DG(a-13:0/i-20:0) + Pyrophosphate; enzyme: Phosphatidate cytidylyltransferase 2 (CDS2); EC 2.7.7.41
5. CDP-DG(a-13:0/i-20:0) + Glycerol 3-phosphate => Cytidine monophosphate + PGP(a-13:0/i-20:0); enzyme: CDP-diacylglycerol--glycerol-3-phosphate 3-phosphatidyltransferase, mitochondrial (PGS1); EC 2.7.8.5
6. Water + PGP(a-13:0/i-20:0) => PG(a-13:0/i-20:0) + Phosphate; enzyme: Phosphatidylglycerophosphatase and protein-tyrosine phosphatase 1 (PTPMT1)
7. PG(a-13:0/i-20:0) + CDP-DG(a-21:0/i-16:0) => Cytidine monophosphate + CL(a-13:0/i-20:0/a-21:0/i-16:0); enzyme: Cardiolipin synthase (CRLS1)

Linked pathways
Glycolysis via Dihydroxyacetone phosphate

Proteins
Phosphatidate cytidylyltransferase 2 (CDS2, O95674); Cardiolipin synthase (CRLS1, Q9UJA2); CDP-diacylglycerol--glycerol-3-phosphate 3-phosphatidyltransferase, mitochondrial (PGS1, Q32NB8); Glycerol-3-phosphate acyltransferase 1, mitochondrial (GPAM, Q9HCL2); Glycerol-3-phosphate dehydrogenase [NAD(+)], cytoplasmic (GPD1, P21695); Phosphatidylglycerophosphatase and protein-tyrosine phosphatase 1 (PTPMT1, Q8WUK0); 1-acyl-sn-glycerol-3-phosphate acyltransferase epsilon (AGPAT5, Q9NUQ2)

Metabolites
Anteisotridecanoyl-CoA; CDP-DG(a-13:0/i-20:0); CDP-DG(a-21:0/i-16:0); CL(a-13:0/i-20:0/a-21:0/i-16:0); Coenzyme A; Cytidine monophosphate; Cytidine triphosphate; Dihydroxyacetone phosphate; Glycerol 3-phosphate; Hydrogen Ion; Isoeicosanoyl-CoA; LPA(a-13:0/0:0); NAD; NADH; PA(a-13:0/i-20:0); PG(a-13:0/i-20:0); PGP(a-13:0/i-20:0); Phosphate; Pyrophosphate; Water

References
PMID 16678169, PMID 21173190, PMID 22409430, PMID 18238778, PMID 16460752, PMID 24549054, PMID 7772607, PMID 14702039, PMID 17974005